Stickland Reaction in an organism or community that the file does not name
Subsystem of SRR9206338.asm1 (Gibbons-Lab/2021_microbiome_course_data), a genome-scale metabolic model of an organism or community that the file does not name. It holds 3 reactions and 2 genes.
The model file names no subsystems; reactions are grouped by the subsystem or pathway that their identifiers have in BiGG, VMH, KEGG or MetaCyc, so a group may be only a fragment of its pathway.

reaction | equation | compartment | EC | gene rule | PMID
ILETA2: Branched-chain-amino-acid transaminase | (S)-3-Methyl-2-oxopentanoate + L-Glutamate <=> 2-Oxoglutarate + L-Isoleucine | cytosol | - | k141_45_104 | -
OIVD2E | (S)-3-Methyl-2-oxopentanoate + CoA + 4 H+ + NAD+ => CO2 + 2-methylbutanoyl-CoA + NADH | cytosol | - | - | -
VOR2bE | 3-Methyl-2-oxobutanoate + CoA + Oxidized ferredoxin => CO2 + Reduced ferredoxin + H+ + Isobutyryl-CoA | cytosol | - | k141_19_70 | -

Genes: k141_45_104, k141_19_70